Purine metabolism in Corynebacterium diphtheriae bv. mitis
Subsystem of 1806053.29 (emmamglass/PATHGENN), a genome-scale metabolic model of Corynebacterium diphtheriae bv. mitis. It holds 83 reactions and 72 genes.
The model file names no subsystems; reactions are grouped by the subsystem or pathway that their identifiers have in BiGG, VMH, KEGG or MetaCyc, so a group may be only a fragment of its pathway.
The model names genes by KEGG entries, such as rpc:RPC_4017. These are probably homologs, not this organism's own genes.

1. Sulfate Adenylyltransferase, EC 2.7.7.4
   PPi + APS -> ATP + Sulfate  (cytosol)
   Genes: rpc:RPC_4017 or bbt:BBta_6984 or rpe:RPE_1761 or cad:Curi_c25190 or bsym:CIT39_26695 or gak:X907_0578

2. Adenylylsulfate Kinase, EC 2.7.1.25
   ATP + APS <-> 3-phosphoadenylylsulfate + ADP + H+  (cytosol)
   Genes: rpc:RPC_4017 or bbt:BBta_6984 or rpe:RPE_1761 or cad:Curi_c25190 or bsym:CIT39_26695 or gak:X907_0578

3. GTP diphosphohydrolase (diphosphate-forming), EC 3.6.1.19, 3.6.1.8
   GTP + H2O -> PPi + 2 H+ + GMP  (cytosol)
   Genes: cdi:DIP1850 or cst:CLOST_0588 or cul:CULC22_00769

4. Guanylate Kinase, EC 2.7.4.8
   ATP + H+ + GMP <-> ADP + GDP  (cytosol)
   Genes: pvn:A7sIIA15_03470 or cdi:DIP1328

5. 5'-AMP nucleotidase, EC 3.1.3.5
   H2O + GMP <-> Phosphate + Guanosine  (cytosol)
   Genes: ibu:IB211_02952c

6. Guanosine ribohydrolase, EC 3.2.2.1
   H2O + Guanosine <-> Guanine + beta-D-Ribofuranose  (cytosol)
   Genes: cdi:DIP1753 or cdp:CD241_2221 or cdi:DIP1469

7. Diphosphate 5-Phospho-Alpha-D-Ribosyltransferase, EC 2.4.2.22, 2.4.2.7, 2.4.2.8
   PRPP + Guanine -> PPi + H+ + GMP  (cytosol)
   Genes: syf:Synpcc7942_2454 or cdd:CDCE8392_1268 or cdh:CDB402_1862 or cpaf:C6V80_01395

8. Guanine Deaminase, EC 3.5.4.3
   H2O + H+ + Guanine -> NH3 + XAN  (cytosol)
   Genes: rru:Rru_A0650

9. RXN0-363, EC 3.2.2.1, 3.2.2.8
   H2O + Xanthosine <-> XAN + D-Ribose  (cytosol)
   Genes: cdi:DIP1753 or cdp:CD241_2221 or cdi:DIP1469

10. Xmp:Pyrophosphate Phosphoribosyltransferase, EC 2.4.2.22, 2.4.2.8
   PRPP + XAN -> PPi + H+ + XMP  (cytosol)
   Genes: cdh:CDB402_1862 or cpaf:C6V80_01395

11. Gmp Synthetase, EC 6.3.4.1, 6.3.5.2
   NH3 + XMP + ATP -> GMP + PPi + AMP + 3 H+  (cytosol)
   Genes: cdh:CDB402_1190 or cdz:CD31A_0595

12. GMP synthase, EC 6.3.5.2
   H2O + ATP + L-Glutamine + XMP -> PPi + AMP + L-Glutamate + 3 H+ + GMP  (cytosol)
   Genes: cdh:CDB402_1190 or cdz:CD31A_0595

13. Xanthosine 5'-Phosphate Phosphohydrolase, EC 3.1.3.5
   H2O + XMP -> Xanthosine + Phosphate  (cytosol)
   Genes: ibu:IB211_02952c

14. IMP dehydrogenase, EC 1.1.1.205
   H2O + NAD + IMP <-> NADH + H+ + XMP  (cytosol)
   Genes: cau:Caur_0616 or cdr:CDHC03_0505 or cdh:CDB402_0489

15. Xanthosine:Orthophosphate Ribosyltransferase, EC 2.4.2.-, 2.4.2.1
   XAN + Ribose 1-phosphate -> Phosphate + Xanthosine  (cytosol)
   Genes: cdh:CDB402_0187

16. Deoxyguanosine:orthophosphate ribosyltransferase, EC 2.4.2.1, 2.4.2.4
   Guanine + deoxyribose-1-phosphate -> Phosphate + Deoxyguanosine  (cytosol)
   Genes: cdh:CDB402_0187

17. dGTP triphosphohydrolase, EC 3.1.5.1
   H2O + dGTP <-> Deoxyguanosine + Triphosphate + H+  (cytosol)
   Genes: cds:CDC7B_1686

18. ATP:deoxyguanosine 5'-phosphotransferase, EC 2.7.1.113
   ATP + Deoxyguanosine <-> ADP + H+ + dGMP  (cytosol)
   Genes: rter:IDM49_03820

19. Dgmp Phosphotransferase, EC 2.7.4.12, 2.7.4.8
   ATP + H+ + dGMP <-> ADP + dGDP  (cytosol)
   Genes: pvn:A7sIIA15_03470 or cdi:DIP1328

20. dATP:pyruvate O2-phosphotransferase, EC 2.7.1.40
   dGDP + Phosphoenolpyruvate + H+ <-> Pyruvate + dGTP  (cytosol)
   Genes: cdp:CD241_1491

21. GTP:pyruvate 2-O-phosphotransferase, EC 2.7.1.40
   GDP + Phosphoenolpyruvate + H+ <-> Pyruvate + GTP  (cytosol)
   Genes: cdp:CD241_1491

22. dATP:pyruvate 2-O-phosphotransferase, EC 2.7.1.40
   dADP + Phosphoenolpyruvate + H+ <-> dATP + Pyruvate  (cytosol)
   Genes: cdp:CD241_1491

23. Dadp Phosphotransferase, EC 2.7.4.6
   ATP + dADP <-> ADP + dATP  (cytosol)
   Genes: cdp:CD241_1715

24. 2'-Deoxyguanosine 5'-triphosphate diphosphohydrolase, EC 3.6.1.-, 3.6.1.19
   dGTP + H2O -> dGMP + PPi + 2 H+  (cytosol)
   Genes: cdi:DIP1850 or cst:CLOST_0588 or cul:CULC22_00769

25. 2'-Deoxyguanosine 5'-monophosphate phosphohydrolase, EC 3.1.3.5
   H2O + dGMP -> Phosphate + Deoxyguanosine  (cytosol)
   Genes: ibu:IB211_02952c

26. Dgdp Phosphotransferase, EC 2.7.4.6
   ATP + dGDP <-> ADP + dGTP  (cytosol)
   Genes: cdp:CD241_1715

27. 2'-Deoxyguanosine 5'-diphosphate:oxidized-thioredoxin, EC 1.17.4.1
   GDP + trdrd <-> H2O + dGDP + trdox  (cytosol)
   Genes: cdip:ERS451417_01867 or cdi:DIP1924 or jpo:G7058_09485 or pzi:CWO85_01355 or cdh:CDB402_1731

28. 2'-Deoxyadenosine 5'-diphosphate:oxidized-thioredoxin, EC 1.17.4.1
   ADP + trdrd <-> H2O + dADP + trdox  (cytosol)
   Genes: cdip:ERS451417_01867 or cdi:DIP1924 or jpo:G7058_09485 or pzi:CWO85_01355 or cdh:CDB402_1731

29. Atp:Damp Phosphotransferase, EC 2.7.4.11, 2.7.4.3
   ATP + H+ + dAMP <-> ADP + dADP  (cytosol)
   Genes: cdz:CD31A_0538

30. Purine Nucleoside Phosphorylase, EC 2.4.2.1, 2.4.2.15
   Guanine + Ribose 1-phosphate -> Phosphate + Guanosine  (cytosol)
   Genes: cdh:CDB402_0187

31. Inosinase, EC 3.2.2.1, 3.2.2.2
   H2O + Inosine <-> HYXN + beta-D-Ribofuranose  (cytosol)
   Genes: cdi:DIP1753 or cdp:CD241_2221 or cdi:DIP1469

32. Hypoxanthine Phosphoribosyltransferase, EC 2.4.2.8
   PRPP + HYXN -> PPi + H+ + IMP  (cytosol)
   Genes: cdh:CDB402_1862

33. 5'-AMP nucleotidase, EC 3.1.3.5, 3.1.3.99
   H2O + IMP <-> Inosine + Phosphate  (cytosol)
   Genes: ibu:IB211_02952c

34. Adenosine Deaminase, EC 3.5.4.4
   H2O + H+ + Adenosine <-> NH3 + Inosine  (cytosol)
   Genes: cdb:CDBH8_0596

35. ADENYLOSUCCINATE-SYNTHASE-RXN, EC 6.3.4.4
   GTP + L-Aspartate + IMP -> Phosphate + GDP + 2 H+ + Adenylosuccinate  (cytosol)
   Genes: cdh:CDB402_1917

36. 6-N-(1,2-dicarboxyethyl)AMP AMP-lyase, EC 4.3.2.2
   Adenylosuccinate <-> AMP + Fumarate  (cytosol)
   Genes: cdh:CDB402_1795

37. 6-N-(1,2-Dicarboxyethyl)Amp Amp-Lyase, EC 4.3.2.2
   SAICAR <-> Fumarate + AICAR  (cytosol)
   Genes: cdh:CDB402_1795

38. 10-Formyltetrahydrofolate:5'-phosphoribosyl-5-amino-4-, EC 2.1.2.3
   10-Formyltetrahydrofolate + AICAR <-> FAICAR + Tetrahydrofolate  (cytosol)
   Genes: cdz:CD31A_0850

39. Phosphoribosylglycinamide Formyltransferase, EC 2.1.2.2
   10-Formyltetrahydrofolate + GAR <-> H+ + Tetrahydrofolate + N-Formyl-GAR  (cytosol)
   Genes: cdz:CD31A_0849 or cdp:CD241_1953

40. Phosphoribosylformylglycinamidine Synthase, EC 6.3.5.3
   N-Formyl-GAR + H2O + ATP + L-Glutamine -> ADP + Phosphate + L-Glutamate + H+ + 5'-Phosphoribosylformylglycinamidine  (cytosol)
   Genes: cde:CDHC02_2025

41. Phosphoribosylformylglycinamidine Cyclo-Ligase, EC 6.3.3.1
   5'-Phosphoribosylformylglycinamidine + ATP <-> AIR + ADP + Phosphate + H+  (cytosol)
   Genes: cde:CDHC02_1820

42. 5-Amino-1-(5-Phospho-D-Ribosyl)Imidazole:Carbon-Dioxide Ligase (Adp-Forming), EC 6.3.4.18
   ATP + H2CO3 + AIR -> 5-phosphoribosyl-5-carboxyaminoimidazole + ADP + Phosphate + 2 H+  (cytosol)
   Genes: cdp:CD241_0603

43. IMP 1,2-hydrolase (decyclizing), EC 2.1.2.3, 3.5.4.10
   FAICAR -> H2O + IMP  (cytosol)
   Genes: cdz:CD31A_0850

44. Inosine:Phosphate Alpha-D-Ribosyltransferase, EC 2.4.2.1, 2.4.2.15
   HYXN + Ribose 1-phosphate -> Phosphate + Inosine  (cytosol)
   Genes: cdh:CDB402_0187

45. Deoxyinosine:orthophosphate ribosyltransferase, EC 2.4.2.1, 2.4.2.4
   HYXN + deoxyribose-1-phosphate -> Phosphate + Deoxyinosine  (cytosol)
   Genes: cdh:CDB402_0187

46. Deoxyadenosine Aminohydrolase, EC 3.5.4.4
   H2O + H+ + Deoxyadenosine <-> Deoxyinosine + NH3  (cytosol)
   Genes: cdb:CDBH8_0596

47. N-Ribosyladenine Ribohydrolase, EC 3.2.2.1, 3.2.2.7
   H2O + Adenosine <-> Adenine + beta-D-Ribofuranose  (cytosol)
   Genes: cdi:DIP1753 or cdp:CD241_2221 or cdi:DIP1469

48. ADENPRIBOSYLTRAN-RXN, EC 2.4.2.7, 2.4.2.8
   PRPP + Adenine -> PPi + AMP + H+  (cytosol)
   Genes: syf:Synpcc7942_2454 or cdd:CDCE8392_1268 or cdh:CDB402_1862

49. Purine Nucleoside Phosphorylase, EC 2.4.2.1
   Phosphate + Adenosine <-> Adenine + Ribose 1-phosphate  (cytosol)
   Genes: cdh:CDB402_0187

50. Deoxyadenosine:orthophosphate ribosyltransferase, EC 2.4.2.1
   Adenine + deoxyribose-1-phosphate -> Phosphate + Deoxyadenosine  (cytosol)
   Genes: cdh:CDB402_0187

51. Glutamine Ribosylpyrophosphate 5-Phosphate Amidotransferase, EC 2.4.2.14
   PRPP + H2O + L-Glutamine -> 5-Phosphoribosylamine + PPi + L-Glutamate + H+  (cytosol)
   Genes: cde:CDHC02_1821

52. Phosphoribosylglycinamide Synthetase, EC 6.3.4.13
   ATP + Glycine + 5-Phosphoribosylamine -> GAR + ADP + Phosphate + H+  (cytosol)
   Genes: cdi:DIP1932

53. 3.6.4.9-RXN, EC 3.6.1.15, 3.6.1.3, 3.6.1.5
   H2O + ATP -> ADP + Phosphate + H+  (cytosol)
   Genes: cdh:CDB402_2131 or dhd:Dhaf_3727 or myo:OEM_28110

54. Allantoin Synthetase, EC 4.1.1.-
   5-Hydroxy-2-oxo-4-ureido-2,5-dihydro-1H-imidazole-5-carboxylate + H+ -> Allantoin + CO2  (cytosol)
   Genes: rxy:Rxyl_2841

55. Adenylate Cyclase, Nucleus, EC 4.6.1.1
   ATP -> cAMP + PPi + H+  (cytosol)
   Genes: pser:ABRG53_f005 or arp:NIES39_E02730 or lfs:HFV01_24045 or aba:Acid345_2395 or cdh:CDB402_0254 or emx:FKV68_21460 or ter:Tery_3412 or rhl:LPU83_pLPU83d0820

56. Adenosine 3',5'-Phosphate 5'-Nucleotidohydrolase, Nucleus, EC 3.1.4.17, 3.1.4.53
   H2O + cAMP -> AMP + H+  (cytosol)
   Genes: malu:KU6B_44110

57. Guanylate Cyclase, Nucleus, EC 4.6.1.1, 4.6.1.2
   GTP -> cGMP + PPi + H+  (cytosol)
   Genes: pser:ABRG53_f005 or arp:NIES39_E02730 or lfs:HFV01_24045 or aba:Acid345_2395 or cdh:CDB402_0254 or emx:FKV68_21460 or ter:Tery_3412 or rhl:LPU83_pLPU83d0820

58. Adp-Ribose Pyrophosphatase, EC 3.6.1.-, 3.6.1.13, 3.6.1.21
   ADPribose + H2O -> AMP + 2 H+ + ribose-5-phosphate  (cytosol)
   Genes: dgi:Desgi_1914

59. Phosphoribosylaminoimidazole-Succinocarboxamide Synthetase, EC 6.3.2.6
   5'-Phosphoribosyl-4-carboxy-5-aminoimidazole + ATP + L-Aspartate -> SAICAR + ADP + Phosphate + 2 H+  (cytosol)
   Genes: cdr:CDHC03_1809

60. Gtp Diphosphokinase, EC 2.7.6.5
   ATP + GTP <-> Guanosine 5'-triphosphate,3'-diphosphate + AMP + 2 H+  (cytosol)
   Genes: cdp:CD241_1295 or csh:Closa_3848 or artp:E5206_06395

61. Guanosine-5'-Triphosphate,3'-Diphosphate Pyrophosphatase, EC 3.6.1.11, 3.6.1.40
   H2O + Guanosine 5'-triphosphate,3'-diphosphate -> Phosphate + H+ + Guanosine 3',5'-bis(diphosphate)  (cytosol)
   Genes: cdw:CDPW8_0887 or ckp:ckrop_0553

62. Guanosine-3',5'-bis(diphosphate) 3'-pyrophosphohydrolase, EC 3.1.7.2
   Guanosine 3',5'-bis(diphosphate) + H2O -> PPi + GDP  (cytosol)
   Genes: cdp:CD241_1295 or csh:Closa_3848

63. 1-(5'-Phosphoribosyl)-5-Amino-4-Imidazolecarboxamide:Pyrophosphate Phosphoribosyltransferase, EC 2.4.2.7
   5-Amino-4-imidazolecarboxyamide + PRPP -> AICAR + PPi + H+  (cytosol)
   Genes: syf:Synpcc7942_2454 or cdd:CDCE8392_1268

64. 2',3'-Cyclic GMP 3'-nucleotidohydrolase, EC 3.1.4.16
   2',3'-Cyclic GMP + H2O <-> Gp + H+  (cytosol)
   Genes: ibu:IB211_02952c

65. 3'-nucleotidase (GMP), EC 3.1.3.6
   H2O + Gp -> Guanosine + Phosphate  (cytosol)
   Genes: ibu:IB211_02952c

66. 2',3'-Cyclic AMP 3'-nucleotidohydrolase, EC 3.1.4.16
   2',3'-Cyclic AMP + H2O <-> 3'-AMP + H+  (cytosol)
   Genes: ibu:IB211_02952c

67. 3'-Adenosine monophosphate phosphohydrolase, EC 3.1.3.6
   H2O + 3'-AMP -> Phosphate + Adenosine  (cytosol)
   Genes: ibu:IB211_02952c

68. 5'-Nucleotidase, EC 3.1.3.5
   H2O + AMP -> Adenosine + Phosphate  (cytosol)
   Genes: ibu:IB211_02952c

69. 2'-Deoxyadenosine 5'-monophosphate phosphohydrolase, EC 3.1.3.5
   dAMP + H2O -> Deoxyadenosine + Phosphate  (cytosol)
   Genes: ibu:IB211_02952c

70. 5-carboxyamino-1-(5-phospho-D-ribosyl)imidazole carboxymutase, EC 5.4.99.18
   5'-Phosphoribosyl-4-carboxy-5-aminoimidazole -> 5-phosphoribosyl-5-carboxyaminoimidazole + H+  (cytosol)
   Genes: cdi:DIP0664

71. ATP:IDP phosphotransferase, EC 2.7.4.6
   ATP + IDP <-> ADP + ITP  (cytosol)
   Genes: cdp:CD241_1715

72. Inosine 5'-triphosphate pyrophosphohydrolase, EC 3.6.1.-, 3.6.1.19, 3.6.1.8
   ITP + H2O -> IMP + PPi + 2 H+  (cytosol)
   Genes: cdi:DIP1850 or cst:CLOST_0588 or cul:CULC22_00769

73. ATP:ADP phosphatransferase
   ->
   Genes: cdp:CD241_1715 Closed in the default model.

74. Gdp Phosphotransferase, EC 2.7.4.6
   ATP + GDP <-> ADP + GTP  (cytosol)
   Genes: cdp:CD241_1715

75. Atp:Didp Phosphotransferase, EC 2.7.4.6
   dIDP + ATP <-> dITP + ADP  (cytosol)
   Genes: cdp:CD241_1715

76. 2'-Deoxyinosine-5'-triphosphate pyrophosphohydrolase, EC 3.6.1.-, 3.6.1.19
   dITP + H2O -> dIMP + PPi + 2 H+  (cytosol)
   Genes: cdi:DIP1850 or cst:CLOST_0588 or cul:CULC22_00769

77. P1,P4-Bis(5'-nucleosyl)-tetraphosphate nucleotidohydrolase, EC 3.6.1.17
   XppppX + H2O -> H+ + XMP + XTP  (cytosol)
   Genes: tth:TT_C1859 or rch:RUM_04020

78. XTP pyrophosphohydrolase, EC 3.6.1.-, 3.6.1.19, 3.6.1.66
   XTP + H2O -> PPi + 2 H+ + XMP  (cytosol)
   Genes: cdi:DIP1850 or cst:CLOST_0588 or cul:CULC22_00769

79. Bis(5'-Nucleosyl)-Tetraphosphatase (Asymmetrical), EC 3.6.1.17
   GppppG + H2O -> GTP + H+ + GMP  (cytosol)
   Genes: tth:TT_C1859 or rch:RUM_04020

80. APS:ATP adenylyltransferase, EC 2.7.7.53
   ATP + APS -> Sulfate + H+ + AppppA  (cytosol)
   Genes: cdp:CD241_1329 or mmal:CKJ54_13250

81. P1,P4-Bis(5'-Adenosyl)-Tetraphosphate Adenylohydrolase, EC 3.6.1.17, 3.6.1.61
   AppppA + H2O <-> ATP + AMP + H+  (cytosol)
   Genes: tth:TT_C1859 or rch:RUM_04020

82. ADP:ATP adenylyltransferase, EC 2.7.7.53
   ATP + ADP -> Phosphate + H+ + AppppA  (cytosol)
   Genes: cdp:CD241_1329 or mmal:CKJ54_13250

83. Adenylokinase, EC 2.7.4.3
   ATP + AMP + H+ <-> 2 ADP  (cytosol)
   Genes: cdz:CD31A_0538